Path2Models BMID000000142325: D-Arginine and D-ornithine metabolism
Organism: Listeria monocytogenes serotype 4a (strain M7)
3 reactions and 1 gene.
The model assigns no subsystems; reactions are grouped by the KEGG pathway of their KEGG reaction, so a group may be only a fragment of its pathway. Arrows are two-way because the pipeline did not curate directions.

1. D-Arginine:2-oxoglutarate aminotransferase, EC 2.6.1.21
   D-argininium(1+) + a 2-oxocarboxylate <=> 5-guanidino-2-oxopentanoate + a D-amino acid  (intracellular)
   Genes: LMM7_1711
   KEGG R02924

2. D-Ornithine:2-oxoglutarate aminotransferase, EC 2.6.1.21
   D-ornithinium(1+) + a 2-oxocarboxylate <=> 5-amino-2-oxopentanoic acid zwitterion + a D-amino acid  (intracellular)
   Genes: LMM7_1711
   KEGG R02459

3. D-Ornithine:oxygen oxidoreductase (deaminating), EC 1.4.3.3
   NH4(+) + 5-amino-2-oxopentanoic acid zwitterion + hydrogen peroxide <=> D-ornithinium(1+) + H2O + dioxygen  (intracellular)
   Genes: LMM7_1711
   KEGG R02457